# Phenylalanine, tyrosine and tryptophan biosynthesis - Magnetospirillum gryphiswaldense MSR-1 v2
KEGG pathway mgy00400
Organism: Magnetospirillum gryphiswaldense MSR-1 v2 (Prokaryotes > Bacteria > Alphaproteobacteria > Magnetospirillum)
Derived from the reference map by orthology, which does not show that the pathway is active here.
Only part of this genome's gene assignments is listed here.
Class: Metabolism > Amino acid metabolism

## Tryptophan biosynthesis, chorismate => tryptophan (module M00023, complete in this genome)
Step 1: Chorismate => Anthranilate. Chorismate + Ammonia <=> Anthranilate + Pyruvate + H2O (R00985, EC 4.1.3.27). Catalysed by anthranilate synthase component I: trpE (MGMSRv2__0956); anthranilate synthase component II: trpG (MGMSRv2__0873). Alternatively: Chorismate + L-Glutamine <=> Anthranilate + Pyruvate + L-Glutamate (R00986, EC 4.1.3.27). Catalysed by anthranilate synthase component I: trpE; anthranilate synthase component II: trpG.
Step 2: Anthranilate <=> N-(5-Phospho-D-ribosyl)anthranilate. N-(5-Phospho-D-ribosyl)anthranilate + Diphosphate <=> Anthranilate + 5-Phospho-alpha-D-ribose 1-diphosphate (R01073, EC 2.4.2.18). Catalysed by anthranilate phosphoribosyltransferase: trpD (MGMSRv2__0872).
Step 3: N-(5-Phospho-D-ribosyl)anthranilate <=> 1-(2-Carboxyphenylamino)-1-deoxy-D-ribulose 5-phosphate (R03509, EC 5.3.1.24). Catalysed by phosphoribosylanthranilate isomerase: trpF (MGMSRv2__3842).
Step 4: 1-(2-Carboxyphenylamino)-1-deoxy-D-ribulose 5-phosphate <=> Indoleglycerol phosphate. 1-(2-Carboxyphenylamino)-1-deoxy-D-ribulose 5-phosphate <=> Indoleglycerol phosphate + CO2 + H2O (R03508, EC 4.1.1.48). Catalysed by indole-3-glycerol phosphate synthase: trpC (MGMSRv2__0871).
Step 5: Indoleglycerol phosphate <=> L-Tryptophan. L-Serine + Indoleglycerol phosphate <=> L-Tryptophan + D-Glyceraldehyde 3-phosphate + H2O (R02722, EC 4.2.1.20). Catalysed by tryptophan synthase alpha chain: trpA (MGMSRv2__1746); tryptophan synthase beta chain: trpB (MGMSRv2__1747); tryptophan synthase beta chain: trpB (MGMSRv2__2466).

## Shikimate pathway, phosphoenolpyruvate + erythrose-4P => chorismate (module M00022, partly present)
Step 1: Phosphoenolpyruvate + D-Erythrose 4-phosphate => 2-Dehydro-3-deoxy-D-arabino-heptonate 7-phosphate. Phosphoenolpyruvate + D-Erythrose 4-phosphate + H2O <=> 2-Dehydro-3-deoxy-D-arabino-heptonate 7-phosphate + Orthophosphate (R01826, EC 2.5.1.54). Catalysed by 3-deoxy-7-phosphoheptulonate synthase: aroH (MGMSRv2__2099).
Step 2: 2-Dehydro-3-deoxy-D-arabino-heptonate 7-phosphate => 3-Dehydroquinate. Reaction R03083.
Step 3: 3-Dehydroquinate <=> 3-Dehydroshikimate. 3-Dehydroquinate <=> 3-Dehydroshikimate + H2O (R03084, EC 4.2.1.10). Catalysed by 3-dehydroquinate dehydratase II: aroQ (MGMSRv2__0540).
Step 4: 3-Dehydroshikimate <=> Shikimate. Shikimate + NADP+ <=> 3-Dehydroshikimate + NADPH + H+ (R02413, EC 1.1.1.25). Catalysed by shikimate dehydrogenase: aroE (MGMSRv2__3310).
Step 5: Shikimate => Shikimate 3-phosphate. Reaction R02412.
Step 6: Shikimate 3-phosphate <=> 5-O-(1-Carboxyvinyl)-3-phosphoshikimate. Phosphoenolpyruvate + Shikimate 3-phosphate <=> Orthophosphate + 5-O-(1-Carboxyvinyl)-3-phosphoshikimate (R03460, EC 2.5.1.19). Catalysed by 3-phosphoshikimate 1-carboxyvinyltransferase: aroA (MGMSRv2__3826).
Step 7: 5-O-(1-Carboxyvinyl)-3-phosphoshikimate => Chorismate. 5-O-(1-Carboxyvinyl)-3-phosphoshikimate <=> Chorismate + Orthophosphate (R01714, EC 4.2.3.5). Catalysed by chorismate synthase: aroC (MGMSRv2__4242).

## Further reactions
Prephenate => Phenylpyruvate. Prephenate <=> Phenylpyruvate + H2O + CO2 (R01373, EC 4.2.1.51). Catalysed by prephenate dehydratase: pheA (MGMSRv2__3874).
Phenylpyruvate <=> L-Phenylalanine. L-Phenylalanine + 2-Oxoglutarate <=> Phenylpyruvate + L-Glutamate (R00694, EC 2.6.1.1, 2.6.1.9). Catalysed by aspartate aminotransferase: MGMSRv2__3930; histidinol-phosphate aminotransferase: hisC (MGMSRv2__4165).
Prephenate <=> 3-(4-Hydroxyphenyl)pyruvate. Prephenate + NAD+ <=> 3-(4-Hydroxyphenyl)pyruvate + CO2 + NADH + H+ (R01728, EC 1.3.1.12). Catalysed by cyclohexadieny/prephenate dehydrogenase: tyrC (MGMSRv2__4164).
3-(4-Hydroxyphenyl)pyruvate <=> L-Tyrosine. L-Tyrosine + 2-Oxoglutarate <=> 3-(4-Hydroxyphenyl)pyruvate + L-Glutamate (R00734, EC 2.6.1.1, 2.6.1.9). Catalysed by aspartate aminotransferase: MGMSRv2__3930; histidinol-phosphate aminotransferase: hisC.
L-Arogenate => L-Tyrosine. L-Arogenate + NAD+ <=> L-Tyrosine + CO2 + NADH + H+ (R00732, EC 1.3.1.43). Catalysed by cyclohexadieny/prephenate dehydrogenase: tyrC.
L-Arogenate => L-Phenylalanine. L-Arogenate <=> L-Phenylalanine + H2O + CO2 (R00691, EC 4.2.1.51). Catalysed by prephenate dehydratase: pheA.
Indoleglycerol phosphate <=> Indole. Indoleglycerol phosphate <=> Indole + D-Glyceraldehyde 3-phosphate (R02340, EC 4.2.1.20). Catalysed by tryptophan synthase alpha chain: trpA; tryptophan synthase beta chain: trpB; tryptophan synthase beta chain: trpB.
Indole => L-Tryptophan. L-Serine + Indole <=> L-Tryptophan + H2O (R00674, EC 4.2.1.20). Catalysed by tryptophan synthase alpha chain: trpA; tryptophan synthase beta chain: trpB; tryptophan synthase beta chain: trpB.

## Modules complete in this genome
Tryptophan biosynthesis, chorismate => tryptophan (M00023)
